Arginine and proline metabolism in Falsiroseomonas stagni
Subsystem of 484882.0 (lanl/friendlyNets), a genome-scale metabolic model of Falsiroseomonas stagni. It holds 23 reactions and 74 genes.
The model file names no subsystems; reactions are grouped by the subsystem or pathway that their identifiers have in BiGG, VMH, KEGG or MetaCyc, so a group may be only a fragment of its pathway.

1. Creatinine iminohydrolase (rxn02090_c0), EC 3.5.4.1, 3.5.4.21
   Creatinine + H2O + H+ <=> N-Methylhydantoin + NH3  (cytosol)
   Genes: SFK21803.1 or SFK60284.1 or SFK77423.1 or SFK45903.1

2. N-Methylimidazolidine-2,4-dione amidohydrolase (ATP-hydrolysing) (rxn02281_c0), EC 3.5.2.14
   2 H2O + ATP + N-Methylhydantoin => N-Carbamoylsarcosine + ADP + Phosphate + 2 H+  (cytosol)
   Genes: SFK88544.1 or SFL09191.1 or SFK26547.1 or SFK78873.1 or SFK82778.1 or SFK64936.1 or SFK21172.1 or SFK80434.1 or SFK66640.1 or SFK83264.1 or SFK88269.1 or SFK39258.1 or SFK23933.1 or SFK96312.1 or SFK77524.1 or SFK21161.1 or SFK64953.1 or SFK96305.1 or SFK23924.1 or SFK83282.1 or SFK78886.1 or SFL09201.1 or SFK77515.1 or SFK82753.1 or SFK80449.1 or SFK88532.1 or SFL15402.1 or SFK88259.1 or SFK66655.1 or SFK26559.1 or SFK39267.1

3. N2-Acetyl-L-ornithine:2-oxoglutarate aminotransferase (rxn01637_c0), EC 2.6.1.11
   2-Oxoglutarate + N-Acetylornithine <=> 2-Acetamido-5-oxopentanoate + L-Glutamate  (cytosol)
   Genes: SFK98292.1

4. ATP:L-glutamate 5-phosphotransferase (rxn00179_c0), EC 2.7.2.11
   ATP + L-Glutamate => L-Glutamyl 5-phosphate + ADP  (cytosol)
   Genes: SFL10700.1

5. L-glutamate-5-semialdehyde:NADP+ 5-oxidoreductase (phosphorylating) (rxn02373_c0), EC 1.2.1.41
   NADPH + H+ + L-Glutamyl 5-phosphate => L-Glutamate5-semialdehyde + NADP + Phosphate  (cytosol)
   Genes: SFL10626.1

6. L-Glutamate 5-semialdehyde:NAD+ oxidoreductase (rxn00183_c0), EC 1.2.1.88, 1.5.1.12
   H2O + NAD + L-Glutamate5-semialdehyde => NADH + L-Glutamate + 2 H+  (cytosol)
   Genes: SFK22986.1

7. Acetyl-CoA:L-glutamate N-acetyltransferase (rxn00192_c0), EC 2.3.1.1
   Acetyl-CoA + L-Glutamate => N-Acetyl-L-glutamate + CoA + H+  (cytosol)
   Genes: SFK93921.1 or SFK49980.1 or SFK29898.1 or SFK95917.1 or SFK98892.1 or SFK37269.1 or SFK16736.1 or SFK77282.1 or SFK98129.1

8. N2-Acetyl-L-ornithine:L-glutamate N-acetyltransferase (rxn01636_c0), EC 2.3.1.35
   N-Acetylornithine + L-Glutamate <=> Ornithine + N-Acetyl-L-glutamate  (cytosol)
   Genes: SFK98129.1

9. L-ornithine carboxy-lyase (putrescine-forming) (rxn00470_c0), EC 4.1.1.17
   Ornithine + H+ => CO2 + Putrescine  (cytosol)
   Genes: SFK77657.1 or SFK91493.1

10. L-ornithine ammonia-lyase (cyclizing; L-proline-forming) (rxn00471_c0), EC 4.3.1.12
   Ornithine => NH3 + L-Proline  (cytosol)
   Genes: SFK51701.1

11. Proline dehydrogenase (rxn09188_c0), EC 1.5.99.8
   FAD + L-Proline <=> 1-Pyrroline-5-carboxylate + FADH2  (cytosol)
   Genes: SFK22986.1

12. L-Proline:NADP+ 5-oxidoreductase (rxn00931_c0), EC 1.5.1.2
   NADP + L-Proline <=> NADPH + 2 H+ + 1-Pyrroline-5-carboxylate  (cytosol)
   Genes: SFK74336.1

13. L-Proline:NAD+ 5-oxidoreductase (rxn00929_c0), EC 1.5.1.2
   NAD + L-Proline <=> NADH + 2 H+ + 1-Pyrroline-5-carboxylate  (cytosol)
   Genes: SFK74336.1

14. N2-Acetyl-L-ornithine amidohydrolase (rxn00469_c0), EC 3.5.1.14, 3.5.1.16
   H2O + N-Acetylornithine <=> Acetate + Ornithine  (cytosol)
   Genes: SFK99365.1 or SFK30654.1 or SFK31651.1 or SFK86989.1 or SFK93119.1 or SFK71717.1 or SFL11112.1 or SFK88224.1 or SFK24022.1

15. N-acetyl-L-citrulline amidohydrolase (rxn15972_c0), EC 3.5.1.16
   N-Acetyl-L-citrulline + H2O <=> Acetate + Citrulline  (cytosol)
   Genes: SFK30654.1 or SFK31651.1 or SFK86989.1 or SFK93119.1 or SFK71717.1 or SFL11112.1 or SFK88224.1 or SFK24022.1 or SFK99365.1

16. Carbamoyl-phosphate:L-ornithine carbamoyltransferase (rxn01019_c0), EC 2.1.3.3
   Ornithine + Carbamoylphosphate => Phosphate + H+ + Citrulline  (cytosol)
   Genes: SFK98280.1

17. ATP:N-acetyl-L-glutamate 5-phosphotransferase (rxn01917_c0), EC 2.7.2.8
   ATP + N-Acetyl-L-glutamate <=> n-acetylglutamyl-phosphate + ADP  (cytosol)
   Genes: SFK24709.1 or SFL04554.1

18. N-acetyl-L-glutamate-5-semialdehyde:NADP+ 5-oxidoreductase (phosphrylating) (rxn02465_c0), EC 1.2.1.38
   NADPH + H+ + n-acetylglutamyl-phosphate => NADP + Phosphate + 2-Acetamido-5-oxopentanoate  (cytosol)
   Genes: SFK72348.1 or SFL07947.1

19. L-glutamate 5-semialdehyde dehydratase (spontaneous) (rxn02374_c0)
   L-Glutamate5-semialdehyde => H2O + H+ + 1-Pyrroline-5-carboxylate  (cytosol)

20. Agmatine amidinohydrolase (rxn00858_c0), EC 3.5.3.11
   Agmatine + H2O => Urea + Putrescine  (cytosol)
   Genes: SFK82460.1 or SFK77644.1

21. 4-Aminobutyraldehyde:NAD+ oxidoreductase (rxn01459_c0), EC 1.2.1.3
   4-Aminobutanal + H2O + NADP => NADPH + 2 H+ + GABA  (cytosol)
   Genes: SFK58919.1 or SFK40935.1 or SFK83749.1 or SFK66081.1

22. 4-aminobutanal:NAD+ 1-oxidoreductase (rxn01851_c0), EC 1.2.1.-, 1.2.1.19, 1.2.1.3
   H2O + NAD + 4-Aminobutanal => NADH + 2 H+ + GABA  (cytosol)
   Genes: SFK58919.1 or SFK40935.1 or SFK83749.1 or SFK66081.1

23. Urea-1-carboxylate amidohydrolase (rxn00002_c0), EC 3.5.1.54
   Allophanate + H2O + 3 H+ => 2 CO2 + 2 NH3  (cytosol)
   Genes: SFK75063.1 or SFK75073.1

Genes: SFL10700.1, SFK93921.1, SFK49980.1, SFK29898.1, SFK95917.1, SFK98892.1, SFK37269.1, SFK16736.1, SFK77282.1, SFK98129.1, SFK21803.1, SFK60284.1, SFK77423.1, SFK45903.1, SFK77657.1, SFK91493.1, SFK88544.1, SFL09191.1, SFK26547.1, SFK78873.1, SFK82778.1, SFK64936.1, SFK21172.1, SFK80434.1, SFK66640.1, SFK83264.1, SFK88269.1, SFK39258.1, SFK23933.1, SFK96312.1, SFK77524.1, SFK21161.1, SFK64953.1, SFK96305.1, SFK23924.1, SFK83282.1, SFK78886.1, SFL09201.1, SFK77515.1, SFK82753.1, SFK80449.1, SFK88532.1, SFL15402.1, SFK88259.1, SFK66655.1, SFK26559.1, SFK39267.1, SFK51701.1, SFK22986.1, SFK98292.1, SFK24709.1, SFL04554.1, SFK74336.1, SFK99365.1, SFK30654.1, SFK31651.1, SFK86989.1, SFK93119.1, SFK71717.1, SFL11112.1, SFK88224.1, SFK24022.1, SFK82460.1, SFK77644.1, SFK58919.1, SFK40935.1, SFK83749.1, SFK66081.1, SFL10626.1, SFK72348.1, SFL07947.1, SFK75063.1, SFK75073.1, SFK98280.1